Transport, Outer Membrane Porin in Pantoea dispersa
Subsystem of Pantoea.dispersa_23_model (LanCong07/maize), a genome-scale metabolic model of Pantoea dispersa. It holds 16 reactions.
The model file names no subsystems; reactions are grouped by the subsystem or pathway that their identifiers have in BiGG, VMH, KEGG or MetaCyc, so a group may be only a fragment of its pathway.

1. CO2 transport via diffusion (extracellular to periplasm) (CO2tex)
   CO2 [extracellular space] ⇌ CO2 [periplasm]
   Genes: none (spontaneous)

2. H2O transport via diffusion (extracellular to periplasm) (H2Otex)
   H2O [extracellular space] ⇌ H2O [periplasm]
   Genes: none (spontaneous)

3. Ammonia transport via diffusion (extracellular to periplasm) (NH4tex)
   Ammonium [extracellular space] ⇌ Ammonium [periplasm]
   Genes: none (spontaneous)

Boundary reactions, extracellular space, both ways: L-alanine-D-glutamate-meso-2,6-diaminoheptanedioate; L-alanine-D-glutamate-meso-2,6-diaminoheptanedioate-D-alanine; D-Alanyl-D-alanine; N-Acetyl-D-glucosamine(anhydrous)N-Acetylmuramic acid; Chloramphenicol; D-Alanine; 1,5-Diaminopentane; Doxorubicin; Fusidic acid; Indole; Potassium; Nitrite; Tetracycline.